One subsystem of Psychrobacter_sp_S10_bc08_testmultiplegenomes (TheMEMOLab/SalmonMicrobialGenomeAtlas_SMGA), a genome-scale metabolic model of an organism or community that the file does not name: 30 reactions and 12 genes.

- D-Arabinose 5-phosphate + H2O + Phosphoenolpyruvate <-> 3-Deoxy-D-manno-octulosonate 8-phosphate + phosphate in the cytosol. 3-deoxy-D-manno-octulosonic-acid 8-phosphate synthease, reversible, encoded by Psychrobacter_sp._S10_bc08__testmultiplegenomes.RAST.CDS.1481.
- H2O + 3-Deoxy-D-manno-octulosonate 8-phosphate -> 3-Deoxy-D-manno-2-octulosonate + phosphate in the cytosol. 3-deoxy-manno-octulosonate-8-phosphatase (EC 3.1.3.45), encoded by Psychrobacter_sp._S10_bc08__testmultiplegenomes.RAST.CDS.2106.
- CTP + 3-Deoxy-D-manno-2-octulosonate -> CMP-3-deoxy-D-manno-octulosonate + Diphosphate in the cytosol. 3-deoxy-manno-octulosonate cytidylyltransferase (EC 2.7.7.38), encoded by Psychrobacter_sp._S10_bc08__testmultiplegenomes.RAST.CDS.2634.
- CMP-3-deoxy-D-manno-octulosonate + KDO-lipid IV(A) <-> CMP + H+ + KDO(2)-lipid IV(A) in the cytosol. 3-deoxy-D-manno-octulosonic acid transferase, encoded by Psychrobacter_sp._S10_bc08__testmultiplegenomes.RAST.CDS.2856.
- Dodecanoyl-ACP (n-C12:0ACP) + KDO(2)-lipid IV(A) -> acyl carrier protein + KDO(2)-lipid IV(A) with laurate in the cytosol. Endotoxin Synthesis (lauroyl transferase) (EC 2.3.1.241), encoded by Psychrobacter_sp._S10_bc08__testmultiplegenomes.RAST.CDS.2481 or Psychrobacter_sp._S10_bc08__testmultiplegenomes.RAST.CDS.1694.
- KDO(2)-lipid IV(A) with laurate + Myristoyl-ACP (n-C14:0ACP) -> acyl carrier protein + KDO(2)-lipid (A) in the cytosol. Endotoxin Synthesis (myristoyl transferase) (EC 2.3.1.243), no gene assigned.
- ADP-L-glycero-D-manno-heptose + KDO(2)-lipid (A) -> ADP + H+ + heptosyl-kdo2-lipidA in the cytosol. heptosyltransferase I (LPS core synthesis) (EC 2.4), no gene assigned.
- ADP-L-glycero-D-manno-heptose + heptosyl-kdo2-lipidA -> ADP + H+ + heptosyl-heptosyl-kdo2-lipidA in the cytosol. heptosyltransferase II (LPS core synthesis) (EC 2), no gene assigned.
- ATP + heptosyl-heptosyl-kdo2-lipidA -> ADP + H+ + phospho-heptosyl-heptosyl-kdo2-lipidA in the cytosol. LPS heptose kinase I (LPS core synthesis), no gene assigned.
- ADP-L-glycero-D-manno-heptose + phospho-heptosyl-heptosyl-kdo2-lipidA -> ADP + H+ + heptosyl-phospho-heptosyl-heptosyl-kdo2-lipidA in the cytosol. heptosyltransferase III (LPS core synthesis), no gene assigned.
- ATP + heptosyl-phospho-heptosyl-heptosyl-kdo2-lipidA -> ADP + H+ + phospho-heptosyl-phospho-heptosyl-heptosyl-kdo2-lipidA in the cytosol. LPS heptose kinase II (LPS core synthesis), no gene assigned.
- CMP-3-deoxy-D-manno-octulosonate + phospho-heptosyl-phospho-heptosyl-heptosyl-kdo2-lipidA -> CMP + H+ + kdo-phospho-heptosyl-phospho-heptosyl-heptosyl-kdo2-lipidA in the cytosol. 3-deoxy-D-manno-octulosonic acid transferase III (LPS core biosynthesis), encoded by Psychrobacter_sp._S10_bc08__testmultiplegenomes.RAST.CDS.2483.
- dTDP-L-rhamnose + kdo-phospho-heptosyl-phospho-heptosyl-heptosyl-kdo2-lipidA -> dTDP + H+ + inner core oligosaccharide lipid A (E coli) in the cytosol. rhamnosyltransferase I (LPS core biosynthesis), no gene assigned.
- inner core oligosaccharide lipid A (E coli) + UDPglucose -> glucosyl-inner core oligosaccharide lipid A + H+ + UDP in the cytosol. glucosyltransferase I (LPS core synthesis), no gene assigned.
- glucosyl-inner core oligosaccharide lipid A + UDPglucose -> galactosyl-glucosyl-inner core oligosaccharide lipid A + H+ + UDP in the cytosol. galactosyltransferase I (LPS core synthesis), no gene assigned.
- galactosyl-glucosyl-inner core oligosaccharide lipid A + UDPglucose -> glucosyl-galactosyl-glucosyl-inner core oligosaccharide lipid A + H+ + UDP in the cytosol. glucosyltransferase II (LPS core synthesis), no gene assigned.
- glucosyl-galactosyl-glucosyl-inner core oligosaccharide lipid A + UDPglucose -> glucosyl-glucosyl-galactosyl-glucosyl-inner core oligosaccharide lipid A + H+ + UDP in the cytosol. glucosyltransferase III (LPS core synthesis), no gene assigned.
- ADP-L-glycero-D-manno-heptose + glucosyl-glucosyl-galactosyl-glucosyl-inner core oligosaccharide lipid A -> ADP + core oligosaccharide lipid A + H+ in the cytosol. heptosyltransferase IV (LPS core synthesis) (EC 2.4.1.56), no gene assigned.
- CMP-3-deoxy-D-manno-octulosonate + 2,3,23-Tetrakis(beta-hydroxymyristoyl)-D-glucosaminyl-1,6-beta-D-glucosamine 1,4-bisphosphate -> CMP + H+ + KDO-lipid IV(A) in the cytosol. 3-deoxy-D-manno-octulosonic acid transferase (EC 2.4.99.12), encoded by Psychrobacter_sp._S10_bc08__testmultiplegenomes.RAST.CDS.2856.
- Sedoheptulose 7-phosphate <-> D-Glycero-D-manno-heptose 7-phosphate in the cytosol. sedoheptulose 7-phosphate isomerase (reversible), no gene assigned.
- ATP + D-Glycero-D-manno-heptose 7-phosphate -> ADP + D-Glycero-D-manno-heptose 1,7-bisphosphate + H+ in the cytosol. D-glycero-D-manno-heptose 7-phosphate kinase, no gene assigned.
- D-Glycero-D-manno-heptose 1,7-bisphosphate + H2O -> D-Glycero-D-manno-heptose 1-phosphate + phosphate in the cytosol. D-glycero-D-manno-heptose 1,7-bisphosphate phosphatase, no gene assigned.
- ATP + D-Glycero-D-manno-heptose 1-phosphate + H+ -> ADP-D-glycero-D-manno-heptose + Diphosphate in the cytosol. D-glycero-D-manno-hepose 1-phosphate adenyltransferase (EC 2.7.7.70), no gene assigned.
- ADP-D-glycero-D-manno-heptose -> ADP-L-glycero-D-manno-heptose in the cytosol. ADP-D-glycero-D-manno-heptose epimerase (EC 5.1.3.20), no gene assigned.
- dTDP-4-dehydro-6-deoxy-L-mannose(2-) + H+ + NADPH <-> dTDP-L-rhamnose + NADP+ in the cytosol. dTDP-4-dehydrorhamnose reductase, reversible, no gene assigned.
- H2O + UDP-3-O-(3-hydroxytetradecanoyl)-N-acetylglucosamine -> Acetate + UDP-3-O-(3-hydroxytetradecanoyl)-D-glucosamine in the cytosol. UDP-3-O-acetylglucosamine deacetylase (EC 3.5.1.108), encoded by Psychrobacter_sp._S10_bc08__testmultiplegenomes.RAST.CDS.1320.
- (R)-3-Hydroxytetradecanoyl-[acyl-carrier protein] + UDP-3-O-(3-hydroxytetradecanoyl)-D-glucosamine -> acyl carrier protein + H+ + UDP-2,3-bis(3-hydroxytetradecanoyl)glucosamine in the cytosol. UDP-3-O-(3-hydroxymyristoyl)glucosamine acyltransferase (EC 2.3.1.191), encoded by Psychrobacter_sp._S10_bc08__testmultiplegenomes.RAST.CDS.2831.
- 2,3-Bis(3-hydroxytetradecanoyl)-beta-D-glucosaminyl 1-phosphate + UDP-2,3-bis(3-hydroxytetradecanoyl)glucosamine -> H+ + Lipid A Disaccharide + UDP in the cytosol. Lipid A disaccaride synthase (EC 2.4.1.182), encoded by Psychrobacter_sp._S10_bc08__testmultiplegenomes.RAST.CDS.2089.
- ATP + Lipid A Disaccharide -> ADP + H+ + 2,3,23-Tetrakis(beta-hydroxymyristoyl)-D-glucosaminyl-1,6-beta-D-glucosamine 1,4-bisphosphate in the cytosol. Tetraacyldisaccharide 4kinase (EC 2.7.1.130), encoded by Psychrobacter_sp._S10_bc08__testmultiplegenomes.RAST.CDS.2635.
- H2O + UDP-2,3-bis(3-hydroxytetradecanoyl)glucosamine -> 2 H+ + 2,3-Bis(3-hydroxytetradecanoyl)-beta-D-glucosaminyl 1-phosphate + UMP in the cytosol. UDP-sugar hydrolase (EC 3.6.1.54), encoded by Psychrobacter_sp._S10_bc08__testmultiplegenomes.RAST.CDS.1710.

Subsystem: Lipopolysaccharide biosynthesis